Biosynthesis of secondary metabolites - Wigglesworthia glossinidia endosymbiont of Glossina morsitans morsitan (part 1 of 2)
KEGG pathway wgl01110
Organism: Wigglesworthia glossinidia endosymbiont of Glossina morsitans morsitan (Prokaryotes > Bacteria > Enterobacteria > Wigglesworthia)
The steps and any description are KEGG's general ones. This genome's genes are matched to them by orthology.
Class: Pathway map

## Heme biosynthesis, plants and bacteria, glutamate => heme (module M00121, complete in this genome)
Step 1: L-Glutamate <=> L-Glutamyl-tRNA(Glu). tRNA(Glu) + L-Glutamate + ATP <=> L-Glutamyl-tRNA(Glu) + Diphosphate + AMP (R05578, EC 6.1.1.17). Catalysed by glutamyl-tRNA synthetase: gltX (WIGMOR_0661).
Step 2: L-Glutamyl-tRNA(Glu) <=> (S)-4-Amino-5-oxopentanoate. L-Glutamyl-tRNA(Glu) + NADPH + H+ <=> (S)-4-Amino-5-oxopentanoate + tRNA(Glu) + NADP+ (R04109, EC 1.2.1.70). Catalysed by glutamyl-tRNA reductase: hemA (WIGMOR_0421).
Step 3: (S)-4-Amino-5-oxopentanoate <=> 5-Aminolevulinate. 5-Aminolevulinate <=> (S)-4-Amino-5-oxopentanoate (R02272, EC 5.4.3.8). Catalysed by glutamate-1-semialdehyde 2,1-aminomutase: hemL (WIGMOR_0077).
Step 4: 5-Aminolevulinate <=> Porphobilinogen. 2 5-Aminolevulinate <=> Porphobilinogen + 2 H2O (R00036, EC 4.2.1.24). Catalysed by porphobilinogen synthase: hemB (WIGMOR_0653).
Step 5: Porphobilinogen <=> Hydroxymethylbilane. 4 Porphobilinogen + H2O <=> Hydroxymethylbilane + 4 Ammonia (R00084, EC 2.5.1.61). Catalysed by hydroxymethylbilane synthase: hemC (WIGMOR_0542).
Step 6: Hydroxymethylbilane <=> Uroporphyrinogen III. Hydroxymethylbilane <=> Uroporphyrinogen III + H2O (R03165, EC 4.2.1.75). Catalysed by uroporphyrinogen-III synthase: hemD (WIGMOR_0541).
Step 7: Uroporphyrinogen III <=> Coproporphyrinogen III. Uroporphyrinogen III <=> Coproporphyrinogen III + 4 CO2 (R03197, EC 4.1.1.37). Catalysed by uroporphyrinogen decarboxylase: hemE (WIGMOR_0247).
Step 8: Coproporphyrinogen III <=> Protoporphyrinogen IX. Coproporphyrinogen III + Oxygen <=> Protoporphyrinogen IX + 2 CO2 + 2 H2O (R03220, EC 1.3.3.3). Catalysed by coproporphyrinogen III oxidase: hemF (WIGMOR_0163).
Step 9: Protoporphyrinogen IX <=> Protoporphyrin. Protoporphyrinogen IX + 3 Quinone <=> Protoporphyrin + 3 Hydroquinone (R09489, EC 1.3.5.3). Catalysed by menaquinone-dependent protoporphyrinogen oxidase: hemG (WIGMOR_0133).
Step 10: Protoporphyrin <=> Heme. Protoporphyrin + Fe2+ <=> Heme + 2 H+ (R00310, EC 4.98.1.1). Catalysed by protoporphyrin/coproporphyrin ferrochelatase: hemH (WIGMOR_0222).

## Riboflavin biosynthesis, plants and bacteria, GTP => riboflavin/FMN/FAD (module M00125, complete in this genome)
Step 1: GTP <=> 2,5-Diamino-6-(5-phospho-D-ribosylamino)pyrimidin-4(3H)-one. GTP + 4 H2O <=> Formate + 2,5-Diamino-6-(5-phospho-D-ribosylamino)pyrimidin-4(3H)-one + 2 Orthophosphate (R00425, EC 3.5.4.25). Catalysed by GTP cyclohydrolase II: ribA (WIGMOR_0403).
Step 2: 2,5-Diamino-6-(5-phospho-D-ribosylamino)pyrimidin-4(3H)-one <=> 5-Amino-6-(5'-phosphoribosylamino)uracil. 2,5-Diamino-6-(5-phospho-D-ribosylamino)pyrimidin-4(3H)-one + H2O <=> 5-Amino-6-(5'-phosphoribosylamino)uracil + Ammonia (R03459, EC 3.5.4.26). Catalysed by diaminohydroxyphosphoribosylaminopyrimidine deaminase / 5-amino-6-(5-phosphoribosylamino)uracil reductase: ribD (WIGMOR_0297).
Step 3: 5-Amino-6-(5'-phosphoribosylamino)uracil <=> 5-Amino-6-(5'-phospho-D-ribitylamino)uracil. 5-Amino-6-(5'-phospho-D-ribitylamino)uracil + NADP+ <=> 5-Amino-6-(5'-phosphoribosylamino)uracil + NADPH + H+ (R03458, EC 1.1.1.193). Catalysed by diaminohydroxyphosphoribosylaminopyrimidine deaminase / 5-amino-6-(5-phosphoribosylamino)uracil reductase: ribD.
Step 4: 5-Amino-6-(5'-phospho-D-ribitylamino)uracil <=> 5-Amino-6-(1-D-ribitylamino)uracil. 5-Amino-6-(5'-phospho-D-ribitylamino)uracil + H2O <=> 5-Amino-6-(1-D-ribitylamino)uracil + Orthophosphate (R07280, EC 3.1.3.104). Catalysed by FMN hydrolase / 5-amino-6-(5-phospho-D-ribitylamino)uracil phosphatase: yigB (WIGMOR_0507).
Step 5: New starting compound: D-Ribulose 5-phosphate <=> L-3,4-Dihydroxybutan-2-one 4-phosphate. D-Ribulose 5-phosphate <=> L-3,4-Dihydroxybutan-2-one 4-phosphate + Formate (R07281, EC 4.1.99.12). Catalysed by 3,4-dihydroxy 2-butanone 4-phosphate synthase: ribB (WIGMOR_0545).
Step 6: 5-Amino-6-(1-D-ribitylamino)uracil + L-3,4-Dihydroxybutan-2-one 4-phosphate <=> 6,7-Dimethyl-8-(D-ribityl)lumazine. 5-Amino-6-(1-D-ribitylamino)uracil + L-3,4-Dihydroxybutan-2-one 4-phosphate <=> 6,7-Dimethyl-8-(D-ribityl)lumazine + 2 H2O + Orthophosphate (R04457, EC 2.5.1.78). Catalysed by 6,7-dimethyl-8-ribityllumazine synthase: ribE (WIGMOR_0296).
Step 7: 6,7-Dimethyl-8-(D-ribityl)lumazine <=> Riboflavin. 2 6,7-Dimethyl-8-(D-ribityl)lumazine <=> Riboflavin + 5-Amino-6-(1-D-ribitylamino)uracil (R00066, EC 2.5.1.9). Catalysed by riboflavin synthase: ribC (WIGMOR_0434).
Step 8: Riboflavin <=> FMN. ATP + Riboflavin <=> ADP + FMN (R00549, EC 2.7.1.26). Catalysed by riboflavin kinase / FMN adenylyltransferase: ribF (WIGMOR_0482).
Step 9: FMN <=> FAD. ATP + FMN <=> Diphosphate + FAD (R00161, EC 2.7.7.2). Catalysed by riboflavin kinase / FMN adenylyltransferase: ribF.

## Shikimate pathway, phosphoenolpyruvate + erythrose-4P => chorismate (module M00022, complete in this genome)
Step 1: Phosphoenolpyruvate + D-Erythrose 4-phosphate <=> 2-Dehydro-3-deoxy-D-arabino-heptonate 7-phosphate. Phosphoenolpyruvate + D-Erythrose 4-phosphate + H2O <=> 2-Dehydro-3-deoxy-D-arabino-heptonate 7-phosphate + Orthophosphate (R01826, EC 2.5.1.54). Catalysed by 3-deoxy-7-phosphoheptulonate synthase: aroF (WIGMOR_0546).
Step 2: 2-Dehydro-3-deoxy-D-arabino-heptonate 7-phosphate <=> 3-Dehydroquinate. 2-Dehydro-3-deoxy-D-arabino-heptonate 7-phosphate <=> 3-Dehydroquinate + Orthophosphate (R03083, EC 4.2.3.4). Catalysed by 3-dehydroquinate synthase: aroB (WIGMOR_0169).
Step 3: 3-Dehydroquinate <=> 3-Dehydroshikimate. 3-Dehydroquinate <=> 3-Dehydroshikimate + H2O (R03084, EC 4.2.1.10). Catalysed by 3-dehydroquinate dehydratase II: WIGMOR_0140.
Step 4: 3-Dehydroshikimate <=> Shikimate. Shikimate + NADP+ <=> 3-Dehydroshikimate + NADPH + H+ (R02413, EC 1.1.1.25). Catalysed by shikimate dehydrogenase: aroE (WIGMOR_0260).
Step 5: Shikimate <=> Shikimate 3-phosphate. ATP + Shikimate <=> ADP + Shikimate 3-phosphate (R02412, EC 2.7.1.71). Catalysed by shikimate kinase: aroK (WIGMOR_0170).
Step 6: Shikimate 3-phosphate <=> 5-O-(1-Carboxyvinyl)-3-phosphoshikimate. Phosphoenolpyruvate + Shikimate 3-phosphate <=> Orthophosphate + 5-O-(1-Carboxyvinyl)-3-phosphoshikimate (R03460, EC 2.5.1.19). Catalysed by 3-phosphoshikimate 1-carboxyvinyltransferase: aroA (WIGMOR_0272).
Step 7: 5-O-(1-Carboxyvinyl)-3-phosphoshikimate <=> Chorismate. 5-O-(1-Carboxyvinyl)-3-phosphoshikimate <=> Chorismate + Orthophosphate (R01714, EC 4.2.3.5). Catalysed by chorismate synthase: aroC (WIGMOR_0355).

## C5 isoprenoid biosynthesis, non-mevalonate pathway (module M00096, partly present)
Step 1: D-Glyceraldehyde 3-phosphate + Pyruvate <=> 1-Deoxy-D-xylulose 5-phosphate. Pyruvate + D-Glyceraldehyde 3-phosphate <=> 1-Deoxy-D-xylulose 5-phosphate + CO2 (R05636, EC 2.2.1.7). Catalysed by 1-deoxy-D-xylulose-5-phosphate synthase: dxs (WIGMOR_0640).
Step 2: 1-Deoxy-D-xylulose 5-phosphate <=> 2-C-Methyl-D-erythritol 4-phosphate. 2-C-Methyl-D-erythritol 4-phosphate + NADP+ <=> 1-Deoxy-D-xylulose 5-phosphate + NADPH + H+ (R05688, EC 1.1.1.267). Catalysed by 1-deoxy-D-xylulose-5-phosphate reductoisomerase: dxr (WIGMOR_0377).
Step 3: 2-C-Methyl-D-erythritol 4-phosphate <=> 4-(Cytidine 5'-diphospho)-2-C-methyl-D-erythritol. 2-C-Methyl-D-erythritol 4-phosphate + CTP <=> 4-(Cytidine 5'-diphospho)-2-C-methyl-D-erythritol + Diphosphate (R05633, EC 2.7.7.60). Catalysed by 2-C-methyl-D-erythritol 4-phosphate cytidylyltransferase: ispD (WIGMOR_0218).
Step 4: 4-(Cytidine 5'-diphospho)-2-C-methyl-D-erythritol <=> 2-Phospho-4-(cytidine 5'-diphospho)-2-C-methyl-D-erythritol. 4-(Cytidine 5'-diphospho)-2-C-methyl-D-erythritol + ATP <=> 2-Phospho-4-(cytidine 5'-diphospho)-2-C-methyl-D-erythritol + ADP (R05634, EC 2.7.1.148). Catalysed by 4-diphosphocytidyl-2-C-methyl-D-erythritol kinase: ispE (WIGMOR_0419).
Step 5: 2-Phospho-4-(cytidine 5'-diphospho)-2-C-methyl-D-erythritol <=> 2-C-Methyl-D-erythritol 2,4-cyclodiphosphate. 2-Phospho-4-(cytidine 5'-diphospho)-2-C-methyl-D-erythritol <=> 2-C-Methyl-D-erythritol 2,4-cyclodiphosphate + CMP (R05637, EC 4.6.1.12). Catalysed by 2-C-methyl-D-erythritol 2,4-cyclodiphosphate synthase: ispF (WIGMOR_0219).
Step 6: 2-C-Methyl-D-erythritol 2,4-cyclodiphosphate <=> 1-Hydroxy-2-methyl-2-butenyl 4-diphosphate. 2-C-Methyl-D-erythritol 2,4-cyclodiphosphate + 2 Reduced ferredoxin <=> 1-Hydroxy-2-methyl-2-butenyl 4-diphosphate + H2O + 2 Oxidized ferredoxin (R08689, EC 1.17.7.1). Catalysed by (E)-4-hydroxy-3-methylbut-2-enyl-diphosphate synthase: ispG (WIGMOR_0176). Alternatively: 1-Hydroxy-2-methyl-2-butenyl 4-diphosphate + H2O + Oxidized flavodoxin <=> 2-C-Methyl-D-erythritol 2,4-cyclodiphosphate + Reduced flavodoxin (R10859, EC 1.17.7.3). Catalysed by (E)-4-hydroxy-3-methylbut-2-enyl-diphosphate synthase: ispG.
Step 7: 1-Hydroxy-2-methyl-2-butenyl 4-diphosphate <=> Isopentenyl diphosphate. 1-Hydroxy-2-methyl-2-butenyl 4-diphosphate + 2 Reduced ferredoxin + 2 H+ <=> Isopentenyl diphosphate + 2 Oxidized ferredoxin + H2O (R05884, EC 1.17.7.4). Catalysed by 4-hydroxy-3-methylbut-2-en-1-yl diphosphate reductase: ispH (WIGMOR_0485).
Step 8: Isopentenyl diphosphate <=> Dimethylallyl diphosphate. Reaction R01123. No gene is listed for this step.

## Ubiquinone biosynthesis, prokaryotes, chorismate (+ polyprenyl-PP) => ubiquinol (module M00117, partly present)
Step 1: Chorismate <=> 4-Hydroxybenzoate. Reaction R01302. No gene is listed for this step.
Step 2: 4-Hydroxybenzoate + all-trans-Polyprenyl diphosphate <=> 4-Hydroxy-3-polyprenylbenzoate. all-trans-Polyprenyl diphosphate + 4-Hydroxybenzoate <=> 4-Hydroxy-3-polyprenylbenzoate + Diphosphate (R05000, EC 2.5.1.39). Catalysed by 4-hydroxybenzoate polyprenyltransferase: ubiA (WIGMOR_0658).
Step 3: 4-Hydroxy-3-polyprenylbenzoate <=> 2-Polyprenylphenol. 2-Polyprenylphenol + CO2 <=> 4-Hydroxy-3-polyprenylbenzoate (R04985, EC 4.1.1.98). Catalysed by 4-hydroxy-3-polyprenylbenzoate decarboxylase: ubiD (WIGMOR_0131); flavin prenyltransferase: ubiX (WIGMOR_0459).
Step 4: 2-Polyprenylphenol <=> 2-Polyprenyl-6-hydroxyphenol. Reaction R08768. No gene is listed for this step.
Step 5: 2-Polyprenyl-6-hydroxyphenol <=> 2-Polyprenyl-6-methoxyphenol. 2-Polyprenyl-6-hydroxyphenol + S-Adenosyl-L-methionine <=> 2-Polyprenyl-6-methoxyphenol + S-Adenosyl-L-homocysteine (R08769, EC 2.1.1.222). Catalysed by 2-polyprenyl-6-hydroxyphenyl methylase / 3-demethylubiquinone-9 3-methyltransferase: ubiG (WIGMOR_0316).
Step 6: 2-Polyprenyl-6-methoxyphenol <=> 2-Methoxy-6-all-trans-polyprenyl-1,4-benzoquinol. 2-Polyprenyl-6-methoxyphenol + Oxygen <=> 2-Methoxy-6-all-trans-polyprenyl-1,4-benzoquinol + H2O (R12658, EC 1.14.13.-). Catalysed by 2-octaprenyl-6-methoxyphenol hydroxylase: ubiH (WIGMOR_0330).
Step 7: 2-Methoxy-6-all-trans-polyprenyl-1,4-benzoquinol <=> 5-Methoxy-2-methyl-3-(all-trans-polyprenyl)benzene-1,4-diol. S-Adenosyl-L-methionine + 2-Methoxy-6-all-trans-polyprenyl-1,4-benzoquinol <=> S-Adenosyl-L-homocysteine + 5-Methoxy-2-methyl-3-(all-trans-polyprenyl)benzene-1,4-diol (R09737, EC 2.1.1.201). Catalysed by demethylmenaquinone methyltransferase / 2-methoxy-6-polyprenyl-1,4-benzoquinol methylase: ubiE (WIGMOR_0129).
Step 8: 5-Methoxy-2-methyl-3-(all-trans-polyprenyl)benzene-1,4-diol <=> 3-Demethylubiquinol. 5-Methoxy-2-methyl-3-(all-trans-polyprenyl)benzene-1,4-diol + Reduced acceptor + Oxygen <=> 3-Demethylubiquinol + Acceptor + H2O (R12067, EC 1.14.99.60). Catalysed by 3-demethoxyubiquinol 3-hydroxylase: ubiF (WIGMOR_0283).
Step 9: 3-Demethylubiquinol <=> Ubiquinol. S-Adenosyl-L-methionine + 3-Demethylubiquinol <=> S-Adenosyl-L-homocysteine + Ubiquinol (R12657, EC 2.1.1.64). Catalysed by 2-polyprenyl-6-hydroxyphenyl methylase / 3-demethylubiquinone-9 3-methyltransferase: ubiG.

## Lysine biosynthesis, DAP aminotransferase pathway, aspartate => lysine (module M00527, partly present)
Step 1: L-Aspartate <=> 4-Phospho-L-aspartate. ATP + L-Aspartate <=> ADP + 4-Phospho-L-aspartate (R00480, EC 2.7.2.4). Catalysed by bifunctional aspartokinase / homoserine dehydrogenase 1: thrA (WIGMOR_0153).
Step 2: 4-Phospho-L-aspartate <=> L-Aspartate 4-semialdehyde. L-Aspartate 4-semialdehyde + Orthophosphate + NADP+ <=> 4-Phospho-L-aspartate + NADPH + H+ (R02291, EC 1.2.1.11). Catalysed by aspartate-semialdehyde dehydrogenase: asd (WIGMOR_0317).
Step 3: L-Aspartate 4-semialdehyde <=> (2S,4S)-4-Hydroxy-2,3,4,5-tetrahydrodipicolinate. L-Aspartate 4-semialdehyde + Pyruvate <=> (2S,4S)-4-Hydroxy-2,3,4,5-tetrahydrodipicolinate + H2O (R10147, EC 4.3.3.7). Catalysed by 4-hydroxy-tetrahydrodipicolinate synthase: dapA (WIGMOR_0437).
Step 4: (2S,4S)-4-Hydroxy-2,3,4,5-tetrahydrodipicolinate <=> 2,3,4,5-Tetrahydrodipicolinate. 2,3,4,5-Tetrahydrodipicolinate + NAD+ + H2O <=> (2S,4S)-4-Hydroxy-2,3,4,5-tetrahydrodipicolinate + NADH + H+ (R04198, EC 1.17.1.8). Catalysed by 4-hydroxy-tetrahydrodipicolinate reductase: dapB (WIGMOR_0027). Alternatively: 2,3,4,5-Tetrahydrodipicolinate + NADP+ + H2O <=> (2S,4S)-4-Hydroxy-2,3,4,5-tetrahydrodipicolinate + NADPH + H+ (R04199, EC 1.17.1.8). Catalysed by 4-hydroxy-tetrahydrodipicolinate reductase: dapB.
Step 5: 2,3,4,5-Tetrahydrodipicolinate <=> LL-2,6-Diaminoheptanedioate. Reaction R07613. No gene is listed for this step.
Step 6: LL-2,6-Diaminoheptanedioate <=> meso-2,6-Diaminoheptanedioate (R02735, EC 5.1.1.7). Catalysed by diaminopimelate epimerase: dapF (WIGMOR_0508).
Step 7: meso-2,6-Diaminoheptanedioate <=> L-Lysine. Reaction R00451. No gene is listed for this step.

## Threonine biosynthesis, aspartate => homoserine => threonine (module M00018, partly present)
Step 1: L-Aspartate <=> 4-Phospho-L-aspartate. Reaction R00480 (thrA), as in step 1 of module M00527.
Step 2: 4-Phospho-L-aspartate <=> L-Aspartate 4-semialdehyde. Reaction R02291 (asd), as in step 2 of module M00527.
Step 3: L-Aspartate 4-semialdehyde <=> L-Homoserine. L-Homoserine + NAD+ <=> L-Aspartate 4-semialdehyde + NADH + H+ (R01773, EC 1.1.1.3). Catalysed by bifunctional aspartokinase / homoserine dehydrogenase 1: thrA. Alternatively: L-Homoserine + NADP+ <=> L-Aspartate 4-semialdehyde + NADPH + H+ (R01775, EC 1.1.1.3). Catalysed by bifunctional aspartokinase / homoserine dehydrogenase 1: thrA.
Step 4: L-Homoserine <=> O-Phospho-L-homoserine. Reaction R01771. No gene is listed for this step.
Step 5: O-Phospho-L-homoserine <=> L-Threonine. Reaction R01466. No gene is listed for this step.

## Pantothenate biosynthesis, valine/L-aspartate => pantothenate (module M00119, partly present)
Step 1: L-Valine <=> 3-Methyl-2-oxobutanoic acid. Reaction R01214. No gene is listed for this step.
Step 2: 3-Methyl-2-oxobutanoic acid <=> 2-Dehydropantoate. 5,10-Methylenetetrahydrofolate + 3-Methyl-2-oxobutanoic acid + H2O <=> Tetrahydrofolate + 2-Dehydropantoate (R01226, EC 2.1.2.11). Catalysed by 3-methyl-2-oxobutanoate hydroxymethyltransferase: panB (WIGMOR_0311).
Step 3: 2-Dehydropantoate <=> (R)-Pantoate. (R)-Pantoate + NADP+ <=> 2-Dehydropantoate + NADPH + H+ (R02472, EC 1.1.1.169). Catalysed by 2-dehydropantoate 2-reductase: panE (WIGMOR_0637).
Step 4: New starting compound: L-Aspartate <=> beta-Alanine. Reaction R00489. No gene is listed for this step.
Step 5: (R)-Pantoate + beta-Alanine <=> Pantothenate. ATP + (R)-Pantoate + beta-Alanine <=> AMP + Diphosphate + Pantothenate (R02473, EC 6.3.2.1). Catalysed by pantoate--beta-alanine ligase: panC (WIGMOR_0312).

## C10-C20 isoprenoid biosynthesis, bacteria (module M00364, partly present)
Step 1: Dimethylallyl diphosphate + Isopentenyl diphosphate <=> Geranyl diphosphate. Dimethylallyl diphosphate + Isopentenyl diphosphate <=> Diphosphate + Geranyl diphosphate (R01658, EC 2.5.1.1). Catalysed by farnesyl diphosphate synthase: ispA (WIGMOR_0639).
Step 2: Geranyl diphosphate + Isopentenyl diphosphate <=> trans,trans-Farnesyl diphosphate. Geranyl diphosphate + Isopentenyl diphosphate <=> Diphosphate + trans,trans-Farnesyl diphosphate (R02003, EC 2.5.1.10). Catalysed by farnesyl diphosphate synthase: ispA.
Step 3: trans,trans-Farnesyl diphosphate + Isopentenyl diphosphate <=> Geranylgeranyl diphosphate. Reaction R02061. No gene is listed for this step.

## Further reactions
- trans-Anhydromevalonate 5-phosphate <=> Isopentenyl phosphate. trans-Anhydromevalonate 5-phosphate <=> Isopentenyl phosphate + CO2 (R12895, EC 4.1.1.126). Catalysed by flavin prenyltransferase: ubiX.
- Glycine <=> L-Serine. 5,10-Methylenetetrahydrofolate + Glycine + H2O <=> Tetrahydrofolate + L-Serine (R00945, EC 2.1.2.1). Catalysed by glycine hydroxymethyltransferase: glyA (WIGMOR_0256).
- Glycine <=> Ammonia. Glycine + Tetrahydrofolate + NAD+ <=> 5,10-Methylenetetrahydrofolate + Ammonia + CO2 + NADH + H+ (R01221, EC 1.4.1.27). Catalysed by dihydrolipoyl dehydrogenase: lpd (WIGMOR_0449).
- Demethylmenaquinol <=> Menaquinol. Demethylmenaquinol + S-Adenosyl-L-methionine <=> Menaquinol + S-Adenosyl-L-homocysteine (R09736, EC 2.1.1.163). Catalysed by demethylmenaquinone methyltransferase / 2-methoxy-6-polyprenyl-1,4-benzoquinol methylase: ubiE.
- Anthraniloyl-CoA <=> 2-Methylquinolin-4-ol. Anthraniloyl-CoA + 2 Malonyl-CoA <=> 2-Methylquinolin-4-ol + 3 CO2 + 3 CoA (R12049, EC 2.3.1.-). Catalysed by acyl carrier protein: acpP (WIGMOR_0097).
- L-Methionine <=> S-Adenosyl-L-methionine. Orthophosphate + Diphosphate + S-Adenosyl-L-methionine <=> ATP + L-Methionine + H2O (R00177, EC 2.5.1.6). Catalysed by S-adenosylmethionine synthetase: metK (WIGMOR_0454).
- Ammonia <=> L-Glutamine. ATP + L-Glutamate + Ammonia <=> ADP + Orthophosphate + L-Glutamine (R00253, EC 6.3.1.2). Catalysed by glutamine synthetase: glnA (WIGMOR_0155).
- L-Glutamine <=> Carbamoyl phosphate. 2 ATP + L-Glutamine + HCO3- + H2O <=> 2 ADP + Orthophosphate + L-Glutamate + Carbamoyl phosphate (R00575, EC 6.3.5.5). Catalysed by carbamoyl-phosphate synthase large subunit: carB (WIGMOR_0025); carbamoyl-phosphate synthase small subunit: carA (WIGMOR_0026).
- Phenylpyruvate <=> L-Phenylalanine. L-Phenylalanine + 2-Oxoglutarate <=> Phenylpyruvate + L-Glutamate (R00694, EC 2.6.1.1). Catalysed by aspartate aminotransferase: aspC (WIGMOR_0664).
- L-Glutamate + L-Cysteine => gamma-L-Glutamyl-L-cysteine. ATP + L-Glutamate + L-Cysteine <=> ADP + Orthophosphate + gamma-L-Glutamyl-L-cysteine (R00894, EC 6.3.2.2). Catalysed by glutamate---cysteine ligase: gshA (WIGMOR_0534).
- trans,trans-Farnesyl diphosphate <=> di-trans,poly-cis-Undecaprenyl diphosphate. trans,trans-Farnesyl diphosphate + 8 Isopentenyl diphosphate <=> di-trans,poly-cis-Undecaprenyl diphosphate + 8 Diphosphate (R06447, EC 2.5.1.31). Catalysed by undecaprenyl diphosphate synthase: ispU (WIGMOR_0378).
- trans,trans-Farnesyl diphosphate <=> all-trans-Octaprenyl diphosphate. trans,trans-Farnesyl diphosphate + 5 Isopentenyl diphosphate <=> all-trans-Octaprenyl diphosphate + 5 Diphosphate (R09248, EC 2.5.1.90). Catalysed by octaprenyl-diphosphate synthase: ispB (WIGMOR_0279).
